AGORA2 Bacillus mycoides VDM022: Sulfur metabolism
Organism: Bacillus mycoides VDM022
12 reactions and 31 genes.

reaction | equation | compartment | EC | gene rule | PMID
ACOASL: S-Alkyl-L-cysteine S-oxide alkyl-sulfenate-lyase | S-Alkyl-L-cysteine S-oxide ⇌ 2-aminoacrylic acid + Alkyl sulfenate | cytosol | - | IKM_RS03235 or IKM_RS06475 or WP_002184957.1 or WP_002089285.1 or WP_002184930.1 | -
APSRmq: Adenosine phosphosulfate reductase (Menaquinol) | Menaquinol 8 + Phosphoadenosine phosphosulfate → 2 proton + Menaquinone 8 + adenosine 3,5-bismonophosphate(4-) + Sulfite | cytosol | 1.8.4.8 | 1053247.3.4112_12.peg | -
FXXRDO: Sulfite reductase (ferredoxin) | 3 Oxidized ferredoxin + 3 Water + Hydrogen sulfide ⇌ 3 Reduced ferredoxin + 2 proton + Sulfite | cytosol | 1.8.7.1 | IKM_RS19660 | -
SULRi: sulfite reductase (NADPH2) | 5 proton + 3 Nicotinamide adenine dinucleotide phosphate - reduced + Sulfite → 3 Water + Hydrogen sulfide + 3 Nicotinamide adenine dinucleotide phosphate | cytosol | 1.8.1.2 | 1053247.3.819_15.peg | -
TSULST: Thiosulfate thiol sulfurtransferase | 2 Reduced glutathione + thiosulfate(2-) ⇌ Oxidized glutathione + Hydrogen sulfide + Sulfite | cytosol | - | WP_002184917.1 or WP_002129219.1 or IKM_RS05650 or WP_002015930.1 or IKM_RS05815 | -
H2O2OR: thiol-containing-reductant:hydroperoxide oxidoreductase | 2 Aryl thiol + Hydroperoxide ⇌ Water + alcohol + Oxidized thiol-containing reductant (R-S-S-R) | cytosol | - | WP_000924420.1 or WP_002029647.1 | -
MESAAOR: 2-mercaptoethanesulfonate,acetoacetate:NADP+ oxidoreductase | Acetoacetate + Coenzyme M + Nicotinamide adenine dinucleotide phosphate ⇌ Carbon dioxide + Nicotinamide adenine dinucleotide phosphate - reduced + 2-(2-Oxopropylthio)ethanesulfonate | cytosol | - | WP_002089563.1 | -
MPTGPH: S-Methyl-3-phospho-1-thio-D-glycerate phosphohydrolase | Water + S-Methyl-3-phospho-1-thio-D-glycerate ⇌ proton + S-Methyl-1-thio-D-glycerate + hydrogenphosphate | cytosol | - | WP_002165541.1 or IKM_RS12510 or WP_002185962.1 or IKM_RS16415 | -
SACALDACT: Sulfoacetaldehyde acetyltransferase | hydrogenphosphate + Sulfoacetaldehyde → Acetyl phosphate + proton + Sulfite | cytosol | 2.3.3.15 | IKM_RS15920 | -
TFMO2: FMN-dependent monooxygenase taurine | Reduced FMN + O2 + Taurine → Aminoacetaldehyde + FMN + Water + proton + Sulfite | cytosol | - | WP_002186537.1 or WP_003189675.1 or IKM_RS13035 | -
PAAMOR: AMP,sulfite:thioredoxin-disulfide oxidoreductase(adenosine-5-phosphosulfate-forming) | Water + Phosphoadenosine phosphosulfate + Reduced thioredoxin → AMP + 2 proton + hydrogenphosphate + Sulfite + Oxidized thioredoxin | cytosol | 1.8.4.10 | IKM_RS19675 and IKM_RS19675 | -
TRDRr: Thioredoxin reductase (EC 1.8.1.9) | proton + Nicotinamide adenine dinucleotide phosphate - reduced + Oxidized thioredoxin ⇌ Nicotinamide adenine dinucleotide phosphate + Reduced thioredoxin | cytosol | 1.8.1.9 | IKM_RS03140 or IKM_RS13765 or IKM_RS02190 or IKM_RS23565 or WP_002013066.1 or IKM_RS19320 | -

Genes: IKM_RS03235, IKM_RS06475, WP_002184957.1, WP_002089285.1, WP_002184930.1, 1053247.3.4112_12.peg, IKM_RS19660, WP_000924420.1, WP_002029647.1, WP_002089563.1, WP_002165541.1, IKM_RS12510, WP_002185962.1, IKM_RS16415, IKM_RS19675, IKM_RS15920, 1053247.3.819_15.peg, WP_002186537.1, WP_003189675.1, IKM_RS13035, IKM_RS03140, IKM_RS13765, IKM_RS02190, IKM_RS23565, WP_002013066.1, IKM_RS19320, WP_002184917.1, WP_002129219.1, IKM_RS05650, WP_002015930.1, IKM_RS05815